indole-3-acetate biosynthesis II in an organism or community that the file does not name
Subsystem of cochliobolus_maize_leaf_community (niazchebuet/mazie_CH), a genome-scale metabolic model of an organism or community that the file does not name. It holds 3 reactions.
The model file names no subsystems; reactions are grouped by the subsystem or pathway that their identifiers have in BiGG, VMH, KEGG or MetaCyc, so a group may be only a fragment of its pathway.

1. L-tryptophan,NADPH oxygen oxidoreductase (N-hydroxylating)
   H+ + NADPH + Oxygen + L-Tryptophan => N-Hydroxy-L-Tryptophan + H2O + NADP  (q)

2. N-hydroxy-L-tryptophan,NADPH oxygen oxidoreductase (N-hydroxylating)
   H+ + NADPH + Oxygen + N-Hydroxy-L-Tryptophan => N,N-Dihydroxy-L-Tryptophan + H2O + NADP  (q)

3. L-tryptophan,NADPH:oxygen oxidoreductase (N-hydroxylating)
   H2O + CO2 + Indole-3-Acetaldehyde Oxime => N,N-Dihydroxy-L-Tryptophan  (q)